One subsystem of filtered-Reactions.tbl (DriesClose/Validation-PaRMMoSaHN), a genome-scale metabolic model of an organism or community that the file does not name: 42 reactions and 6 genes.

1. 2,5-dioxopentanoate:NADP+ 5-oxidoreductase, EC 1.2.1.3, 1.1.1.70
   H2O + NADP + 2,5-Dioxopentanoate <=> 2 H+ + 2-Oxoglutarate + NADPH  (cytosol)
   Genes: BCPNCO_19415

2. Ethanol:NAD+ oxidoreductase, EC 1.1.1.1
   NAD + Ethanol <=> H+ + NADH + Acetaldehyde  (cytosol)
   Genes: BCPNCO_19285 or BCPNCO_19935

3. Acetaldehyde:NAD+ oxidoreductase, EC 1.2.1.3, 1.1.1.70
   H2O + NAD + Acetaldehyde => 2 H+ + NADH + Acetate  (cytosol)
   Genes: BCPNCO_19415

4. aldehyde dehydrogenase, putative / antiquitin, putative, EC 1.2.1.3, 1.1.1.70
   H2O + NADP + Acetaldehyde => 2 H+ + NADPH + Acetate  (cytosol)
   Genes: BCPNCO_19415

5. 3-aminopropanal:NAD+ oxidoreductase, EC 1.2.1.3, 1.1.1.70
   2 H+ + NADH + beta-Alanine <=> H2O + NAD + 3-Aminopropanal  (cytosol)
   Genes: BCPNCO_19415

6. Glycerol:NAD+ oxidoreductase, EC 1.1.1.1
   NAD + Glycerol <=> H+ + NADH + D-Glyceraldehyde  (cytosol)
   Genes: BCPNCO_16855 or BCPNCO_16860 or BCPNCO_17335 or BCPNCO_19285 or BCPNCO_19935

7. D-Glyceraldehyde:NAD+ oxidoreductase, EC 1.2.1.3, 1.1.1.70
   H2O + NAD + D-Glyceraldehyde => 2 H+ + NADH + Glycerate  (cytosol)
   Genes: BCPNCO_19415

8. 4-Aminobutyraldehyde:NAD+ oxidoreductase, EC 1.2.1.3, 1.1.1.70
   H2O + NADP + 4-Aminobutanal => 2 H+ + NADPH + GABA  (cytosol)
   Genes: BCPNCO_19415

9. Retinol:NAD+ oxidoreductase, EC 1.1.1.1
   NAD + Retinol <=> H+ + NADH + Retinal  (cytosol)
   Genes: BCPNCO_19285 or BCPNCO_19935

10. Propane-1,3-diol:NAD+ 1-oxidoreductase, EC 1.1.1.1
   H+ + NADH + Propanal <=> NAD + Optal  (cytosol)
   Genes: BCPNCO_19285 or BCPNCO_19415 or BCPNCO_19935

11. 4-aminobutanal:NAD+ 1-oxidoreductase, EC 1.2.1.3, 1.1.1.70
   H2O + NAD + 4-Aminobutanal => 2 H+ + NADH + GABA  (cytosol)
   Genes: BCPNCO_19415

12. Phenylethylalcohol:NAD+ oxidoreductase, EC 1.1.1.1
   NAD + 2-phenylethanol <=> H+ + NADH + alpha-Tolualdehyde  (cytosol)
   Genes: BCPNCO_19285 or BCPNCO_19935

13. Indole-3-acetaldehyde:NAD+ oxidoreductase, EC 1.2.1.3, 1.1.1.70
   H2O + NAD + Indoleacetaldehyde <=> 2 H+ + NADH + Indoleacetate  (cytosol)
   Genes: BCPNCO_19415

14. 2-Propyn-1-al:NAD+ oxidoreductase, EC 1.2.1.3, 1.1.1.70
   H2O + NAD + 2-Propyn-1-al <=> 2 H+ + NADH + Propynoate  (cytosol)
   Genes: BCPNCO_19415

15. D-Glucuronolactone:NAD+ oxidoreductase, EC 1.2.1.3, 1.1.1.70
   2 H2O + NAD + Glucurone => 3 H+ + NADH + D-Glucarate  (cytosol)
   Genes: BCPNCO_19415

16. 4-Trimethylammoniobutanal:NAD+ 1-oxidoreductase, EC 1.2.1.3, 1.1.1.70
   H2O + NAD + 4-Trimethylammoniobutanal <=> 2 H+ + NADH + gamma-butyrobetaine  (cytosol)
   Genes: BCPNCO_19415

17. 3,4-Dihydroxyphenylacetaldehyde:NAD+ oxidoreductase, EC 1.2.1.3, 1.1.1.70
   H2O + NAD + Protocatechuatealdehyde <=> 2 H+ + NADH + Homoprotocatechuate  (cytosol)
   Genes: BCPNCO_19415

18. (S)-Methylmalonate semialdehyde:NAD+ oxidoreductase, EC 1.2.1.3, 1.1.1.70
   H2O + NAD + 3-Oxo-2-methylpropanoate <=> 2 H+ + NADH + Methylmalonate  (cytosol)
   Genes: BCPNCO_19415

19. Imidazole acetaldehyde:NAD+ oxidoreductase, EC 1.2.1.3, 1.1.1.70
   H2O + NAD + Imidazole acetaldehyde <=> 2 H+ + NADH + 4-Imidazoleacetate  (cytosol)
   Genes: BCPNCO_19415

20. 4-Hydroxyphenylethanol:NAD+ oxidoreductase, EC 1.1.1.1
   NAD + Tyrosol <=> H+ + NADH + 4-Hydroxyphenylacetaldehyde  (cytosol)
   Genes: BCPNCO_19285 or BCPNCO_19935

21. rxn03282, EC 1.1.1.1
   NAD + 5beta-Cholestane-3alpha,7alpha,26-triol <=> H+ + NADH + 3alpha,7alpha-Dihydroxy-5beta-cholestan-26-al  (cytosol)
   Genes: BCPNCO_19285 or BCPNCO_19935

22. 3alpha,7alpha-Dihydroxy-5beta-cholestan-26-al:NAD+ oxidoreductase, EC 1.2.1.3, 1.1.1.70
   H2O + NAD + 3alpha,7alpha-Dihydroxy-5beta-cholestan-26-al <=> 2 H+ + NADH + 3alpha,7alpha-Dihydroxy-5beta-cholestanate  (cytosol)
   Genes: BCPNCO_19415

23. 3,4-Dihydroxyphenylethyleneglycol:NAD+ oxidoreductase, EC 1.1.1.1
   NAD + 3,4-Dihydroxyphenylethyleneglycol <=> H+ + NADH + 3,4-Dihydroxymandelaldehyde  (cytosol)
   Genes: BCPNCO_19285 or BCPNCO_19935

24. 3,4-Dihydroxymandelaldehyde:NAD+ oxidoreductase, EC 1.2.1.3, 1.1.1.70
   H2O + NAD + 3,4-Dihydroxymandelaldehyde <=> 2 H+ + NADH + Dihydroxymandelic acid  (cytosol)
   Genes: BCPNCO_19415

25. 3-Methoxy-4-hydroxyphenylglycolaldehyde:NAD+ oxidoreductase, EC 1.2.1.3, 1.1.1.70
   H2O + NAD + 3-Methoxy-4-hydroxyphenylglycolaldehyde <=> 2 H+ + NADH + Vanillylmandelic acid  (cytosol)
   Genes: BCPNCO_19415

26. 5-Hydroxyindoleacetaldehyde:NAD+ oxidoreductase, EC 1.2.1.3, 1.1.1.70
   H2O + NAD + 5-Hydroxyindoleacetaldehyde <=> 2 H+ + NADH + 5-Hydroxyindoleacetate  (cytosol)
   Genes: BCPNCO_19415

27. N4-Acetylaminobutanal:NAD+ oxidoreductase, EC 1.2.1.3, 1.1.1.70
   H2O + NAD + N4-Acetylaminobutanal <=> 2 H+ + NADH + 4-Acetamidobutanoate  (cytosol)
   Genes: BCPNCO_19415

28. Chloroacetaldehyde:NAD+ oxidoreductase, EC 1.2.1.3, 1.1.1.70
   H2O + NAD + 2-Chloroethanal <=> 2 H+ + NADH + Chloroacetic acid  (cytosol)
   Genes: BCPNCO_19415

29. 3-Methylbutanol:NAD(P) oxidoreductase, EC 1.1.1.1
   NAD + Isoamyl alcohol <=> H+ + NADH + 3-Methylbutanal  (cytosol)
   Genes: BCPNCO_19285 or BCPNCO_19935

30. Aldehyde:NAD+ oxidoreductase, EC 1.2.1.3, 1.1.1.70
   H2O + NAD + Perillaldehyde <=> 2 H+ + NADH + Perillic acid  (cytosol)
   Genes: BCPNCO_19415

31. 1-hydroxymethylnaphthalene:NAD+ oxidoreductase, EC 1.1.1.1
   NAD + 1-Naphthalenemethanol <=> H+ + NADH + 1-Naphthaldehyde  (cytosol)
   Genes: BCPNCO_19285 or BCPNCO_19935

32. (2-naphthyl)methanol:NAD+ oxidoreductase, EC 1.1.1.1
   NAD + (2-Naphthyl)methanol <=> H+ + NADH + 2-Naphthaldehyde  (cytosol)
   Genes: BCPNCO_19285 or BCPNCO_19935

33. Trichloroethanol:NAD+ oxidoreductase, EC 1.1.1.1
   H+ + NADH + Chloral hydrate => H2O + NAD + Trichloroethanol  (cytosol)
   Genes: BCPNCO_19285 or BCPNCO_19935

34. 1-octanal dehydrogenase (NAD+), EC 1.2.1.3, 1.1.1.70
   H2O + NAD + octanal <=> 2 H+ + NADH + octanoate  (cytosol)
   Genes: BCPNCO_19415

35. fatty aldehyde dehydrogenase, EC 1.2.1.3, 1.1.1.70
   H2O + NAD + 1-Octanal <=> 2 H+ + NADH + octanoate  (cytosol)
   Genes: BCPNCO_19415

36. alcophosphamide:NAD+ oxidoreductase, EC 1.1.1.1
   H+ + NADH + Aldophosphamide <=> NAD + Alcophosphamide  (cytosol)
   Genes: BCPNCO_19285 or BCPNCO_19935

37. 2-phenyl-1,3-propanediol monocarbamate:NAD+ oxidoreductase, EC 1.1.1.1
   NAD + 2-Phenyl-1,3-propanediol monocarbamate <=> H+ + NADH + 3-Carbamoyl-2-phenylpropionaldehyde  (cytosol)
   Genes: BCPNCO_19285 or BCPNCO_19935

38. 4-hydroxy-5-phenyltetrahydro-1,3-oxazin-2-one:NAD+ oxidoreductase, EC 1.1.1.1
   NAD + 4-Hydroxy-5-phenyltetrahydro-1,3-oxazin-2-one <=> H+ + NADH + 5-Phenyl-1,3-oxazinane-2,4-dione  (cytosol)
   Genes: BCPNCO_19285 or BCPNCO_19935

39. trans-3-Chloro-2-propene-1-ol:NAD+ oxidoreductase, EC 1.1.1.1
   NAD + trans-3-Chloro-2-propene-1-ol <=> H+ + NADH + 3-Chloroallyl aldehyde  (cytosol)
   Genes: BCPNCO_19285 or BCPNCO_19935

40. cis-3-Chloro-2-propene-1-ol:NAD+ oxidoreductase, EC 1.1.1.1
   NAD + cis-3-Chloro-2-propene-1-ol <=> H+ + NADH + cis-3-Chloroallyl aldehyde  (cytosol)
   Genes: BCPNCO_19285 or BCPNCO_19935

41. 3-Butyn-1-al:NAD+ oxidoreductase, EC 1.2.1.3, 1.1.1.70
   H2O + NAD + 3-Butyn-1-al <=> 2 H+ + NADH + 3-Butynoate  (cytosol)
   Genes: BCPNCO_19415

42. ALDEHYDE DEHYDROGENASE, EC 1.2.1.3, 1.1.1.70
   H2O + NAD + 2-Oxopropanal => 2 H+ + Pyruvate + NADH  (cytosol)
   Genes: BCPNCO_19415

Genes: BCPNCO_19415, BCPNCO_19285, BCPNCO_19935, BCPNCO_16855, BCPNCO_16860, BCPNCO_17335

Subsystem: phytol degradation